One subsystem of AGORA2 Brevibacillus agri 5 2, a genome-scale metabolic model of Brevibacillus agri 5 2, version 2.01: 3 reactions and 3 genes.

reaction | equation | compartment | EC | gene rule | PMID
Ferredoxin--nitrite reductase (EC 1.7.7.1) | 6 Oxidized ferredoxin + 4 H2O + 2 Ammonium ⇌ 6 Reduced ferredoxin + 4 H+ + 2 Nitrite | cytosol | 1.7.7.1 | g.240096.CDS.132 | -
nitric oxide dioxygenase | NADH + 2 Nitric oxide + 2 O2 → H+ + NAD+ + 2 Nitrate | cytosol | 1.14.12.17 | g.240096.CDS.3801 or g.240096.CDS.4125 | -
nitric oxide dioxygenase | NADPH + 2 Nitric oxide + 2 O2 → H+ + NADP+ + 2 Nitrate | cytosol | 1.14.12.17 | g.240096.CDS.4125 or g.240096.CDS.3801 | -

Genes: g.240096.CDS.132, g.240096.CDS.3801, g.240096.CDS.4125

Subsystem: Nitrogen metabolism